A KEGG organism pathway
Organism: Staphylococcus haemolyticus Sh29/312/L2 (Prokaryotes > Bacteria > Bacilli > Staphylococcus)
Derived from the reference map by orthology, which does not show that the pathway is active here.

Reaction sequence 1:
1. L-Ornithine <=> L-Glutamate 5-semialdehyde. L-Ornithine + 2-Oxoglutarate <=> L-Glutamate 5-semialdehyde + L-Glutamate (R00667, EC 2.6.1.13). Catalysed by ornithine--oxo-acid transaminase: rocD (ShL2_01855).
2. L-Glutamate 5-semialdehyde <=> (S)-1-Pyrroline-5-carboxylate. L-Glutamate 5-semialdehyde <=> (S)-1-Pyrroline-5-carboxylate + H2O (R03314). Non-enzymatic.
3. (S)-1-Pyrroline-5-carboxylate <=> L-Proline. L-Proline + NAD+ <=> (S)-1-Pyrroline-5-carboxylate + NADH + H+ (R01248, EC 1.5.1.2). Catalysed by pyrroline-5-carboxylate reductase: proC (ShL2_01295). Alternatively: L-Proline + NADP+ <=> (S)-1-Pyrroline-5-carboxylate + NADPH + H+ (R01251, EC 1.5.1.2). Catalysed by pyrroline-5-carboxylate reductase: proC.
4. L-Proline => (S)-1-Pyrroline-5-carboxylate. L-Proline + Quinone <=> (S)-1-Pyrroline-5-carboxylate + Hydroquinone (R01253, EC 1.5.5.2). Catalysed by proline dehydrogenase: putA (ShL2_01040).

Further reactions:
* N4-Acetylaminobutanal => 4-Acetamidobutanoate. N4-Acetylaminobutanal + NAD+ + H2O <=> 4-Acetamidobutanoate + NADH + H+ (R05050, EC 1.2.1.3). Catalysed by aldehyde dehydrogenase (NAD+): aldA (ShL2_00804), ShL2_02157.
* L-Glutamate 5-semialdehyde => L-Glutamate. L-Glutamate 5-semialdehyde + NADP+ + H2O <=> L-Glutamate + NADPH + H+ (R13148, EC 1.2.1.88). Catalysed by 1-pyrroline-5-carboxylate dehydrogenase: rocA (ShL2_00400).
* N(omega)-Hydroxyarginine => Nitric oxide. 2 N(omega)-Hydroxyarginine + Reduced flavodoxin + 2 Oxygen <=> 2 L-Citrulline + 2 Nitric oxide + Oxidized flavodoxin + 2 H2O (R11713, EC 1.14.14.47). Catalysed by nitric-oxide synthase, bacterial: ShL2_00926.
* L-Arginine => N(omega)-Hydroxyarginine. 2 L-Arginine + 2 Reduced flavodoxin + 2 Oxygen <=> 2 N(omega)-Hydroxyarginine + 2 Oxidized flavodoxin + 2 H2O (R11712, EC 1.14.14.47). Catalysed by nitric-oxide synthase, bacterial: ShL2_00926.
* 4-Aminobutyraldehyde => 4-Aminobutanoate. 4-Aminobutyraldehyde + NADP+ + H2O <=> 4-Aminobutanoate + NADPH + H+ (R01986, EC 1.2.1.3). Catalysed by aldehyde dehydrogenase (NAD+): aldA, ShL2_02157.
* 4-Aminobutyraldehyde => 4-Aminobutanoate. 4-Aminobutyraldehyde + NAD+ + H2O <=> 4-Aminobutanoate + NADH + H+ (R02549, EC 1.2.1.3). Catalysed by aldehyde dehydrogenase (NAD+): aldA, ShL2_02157.
* Putrescine => N-Acetylputrescine. Acetyl-CoA + Putrescine <=> CoA + N-Acetylputrescine (R01154, EC 2.3.1.57). Catalysed by diamine N-acetyltransferase: ShL2_02316.
* L-Glutamate 5-semialdehyde => L-Glutamate. L-Glutamate 5-semialdehyde + NAD+ + H2O <=> L-Glutamate + NADH + H+ (R00245, EC 1.2.1.88). Catalysed by 1-pyrroline-5-carboxylate dehydrogenase: rocA.
* (S)-1-Pyrroline-5-carboxylate => L-Glutamate. (S)-1-Pyrroline-5-carboxylate + NAD+ + 2 H2O <=> L-Glutamate + NADH + H+ (R00707, EC 1.2.1.88). Catalysed by 1-pyrroline-5-carboxylate dehydrogenase: rocA.
* L-1-Pyrroline-3-hydroxy-5-carboxylate => Hydroxyproline. Hydroxyproline + NAD+ <=> L-1-Pyrroline-3-hydroxy-5-carboxylate + NADH + H+ (R03291, EC 1.5.1.2). Catalysed by pyrroline-5-carboxylate reductase: proC.
* L-1-Pyrroline-3-hydroxy-5-carboxylate => Hydroxyproline. Hydroxyproline + NADP+ <=> L-1-Pyrroline-3-hydroxy-5-carboxylate + NADPH + H+ (R03293, EC 1.5.1.2). Catalysed by pyrroline-5-carboxylate reductase: proC.
* L-4-Hydroxyglutamate semialdehyde => L-erythro-4-Hydroxyglutamate. L-erythro-4-Hydroxyglutamate + NADH + H+ <=> L-4-Hydroxyglutamate semialdehyde + NAD+ + H2O (R05051, EC 1.2.1.88). Catalysed by 1-pyrroline-5-carboxylate dehydrogenase: rocA.
* L-erythro-4-Hydroxyglutamate => (4R)-4-Hydroxy-2-oxoglutarate. D-Aspartate + (4R)-4-Hydroxy-2-oxoglutarate <=> Oxaloacetate + L-erythro-4-Hydroxyglutamate (R05053, EC 2.6.1.21). Catalysed by D-alanine transaminase: dat (ShL2_01058).
* L-1-Pyrroline-3-hydroxy-5-carboxylate => L-erythro-4-Hydroxyglutamate. L-1-Pyrroline-3-hydroxy-5-carboxylate + NAD+ + 2 H2O <=> L-erythro-4-Hydroxyglutamate + NADH + H+ (R04444, EC 1.2.1.88). Catalysed by 1-pyrroline-5-carboxylate dehydrogenase: rocA.
* L-1-Pyrroline-3-hydroxy-5-carboxylate => L-erythro-4-Hydroxyglutamate. L-1-Pyrroline-3-hydroxy-5-carboxylate + NADP+ + 2 H2O <=> L-erythro-4-Hydroxyglutamate + NADPH + H+ (R04445, EC 1.2.1.88). Catalysed by 1-pyrroline-5-carboxylate dehydrogenase: rocA.

Compounds on the reference map, across all species:
Peptide; S-Adenosyl-L-methionine; Pyruvate; L-Glutamate; Glyoxylate; L-Arginine; L-Ornithine; Urea; Putrescine; L-Proline; Agmatine; Sarcosine; p-Coumaroyl-CoA; Creatine; Spermidine; 4-Aminobutanoate; Feruloyl-CoA; 5-Aminopentanoate; N-Carbamoylputrescine; L-Aspartate 4-semialdehyde; Nitric oxide; 4-Aminobutyraldehyde; Guanidinoacetate; Spermine; D-Proline; Creatinine; Homocarnosine; 1,3-Diaminopropane; 4-Guanidinobutanoate; N-Carbamoylsarcosine; 5-Amino-2-oxopentanoic acid; S-Adenosylmethioninamine; Hydroxyproline; L-Glutamate 5-semialdehyde; N-Acetyl-L-glutamate 5-semialdehyde; Nopaline; Phosphocreatine; N-Methylhydantoin; 4-Guanidinobutanal; N-Acetylputrescine; 4-Acetamidobutanoate; 4-Guanidinobutanamide; Phosphoguanidinoacetate; L-Glutamyl 5-phosphate; N2-Succinyl-L-arginine; Norspermidine; N2-Succinyl-L-ornithine; 1-Pyrroline-2-carboxylate; 5-Guanidino-2-oxopentanoate; (S)-1-Pyrroline-5-carboxylate; Octopine; L-1-Pyrroline-3-hydroxy-5-carboxylate; trans-3-Hydroxy-L-proline; N-Succinyl-L-glutamate; N-Succinyl-L-glutamate 5-semialdehyde; N(omega)-Hydroxyarginine; N4-Acetylaminobutanal; L-4-Hydroxyglutamate semialdehyde; L-Arginine phosphate; (4R)-4-Hydroxy-2-oxoglutarate; L-erythro-4-Hydroxyglutamate; Feruloylputrescine; gamma-L-Glutamylputrescine; gamma-Glutamyl-gamma-aminobutyraldehyde; 4-(L-gamma-Glutamylamino)butanoate; Carboxyspermidine; Carboxynorspermidine; p-Coumaroylputrescine; cis-3-Hydroxy-L-proline; N1-(3-Aminopropyl)agmatine; N1-[(S)-3-amino-3-carboxypropyl]agmatine

This pathway is Arginine and proline metabolism - Staphylococcus haemolyticus Sh29/312/L2.
KEGG pathway shh00330
Class: Metabolism > Amino acid metabolism

Modules complete in this genome:
* Proline degradation, proline => glutamate (M00970)
* Proline metabolism (M00972)

Related pathways:
* Citrate cycle (TCA cycle); Arginine biosynthesis; Alanine, aspartate and glutamate metabolism; Glycine, serine and threonine metabolism; Cysteine and methionine metabolism; Lysine degradation; beta-Alanine metabolism; D-Amino acid metabolism; Glutathione metabolism; Glyoxylate and dicarboxylate metabolism; Butanoate metabolism; Pantothenate and CoA biosynthesis
